m9-EX_glc_e:7.44-controlContext_Model (extrevaro/e-merlin): Glyoxylate and dicarboxylate metabolism
Organism: Pseudomonas putida KT2440
3 reactions and 5 genes.
The model file names no subsystems; reactions are grouped by the subsystem or pathway that their identifiers have in BiGG, VMH, KEGG or MetaCyc, so a group may be only a fragment of its pathway.

1. Glycolate oxidase (GLYCTO1), EC 1.1.3.15
   Glycolate C2H3O3 + O2 -> Glyoxylate + Hydrogen peroxide  (cytosol)
   Genes: PP_3745 and PP_3746 and PP_3747

2. Glycine oxidase (GLYO1), EC 1.4.3.19, 1.4.3.3
   Glycine + H2O + O2 -> Glyoxylate + Hydrogen peroxide + Ammonium  (cytosol)
   Genes: PP_0612

3. (3R)-3-Hydroxybutanoyl-CoA hydro-lyase (HBCHLR), EC 4.2.1.55
   (R)-3-Hydroxybutyryl-CoA <-> Crotonoyl-CoA + H2O  (cytosol)
   Genes: PP_4817

Genes: PP_3745, PP_3746, PP_3747, PP_0612, PP_4817